One subsystem of ViNE_precursor (diCenzo-GC/ViNE_Reconstruction), a genome-scale metabolic model of an organism or community that the file does not name: 17 reactions and 42 genes.

- Leave_PROTON + Leave_PHOSPHORYL-CHOLINE + Leave_CTP -> Leave_PPI + Leave_CDP-CHOLINE in the C. choline-phosphate cytidylyltransferase, encoded by Leave_MtrunA17Chr3g0120311.
- Root_PROTON + Root_PHOSPHORYL-CHOLINE + Root_CTP -> Root_PPI + Root_CDP-CHOLINE in the C. choline-phosphate cytidylyltransferase, encoded by Root_MtrunA17Chr3g0120311.
- NoduleI_ATP + NoduleI_CHOLINE -> NoduleI_PROTON + NoduleI_ADP + NoduleI_PHOSPHORYL-CHOLINE in the C. choline kinase, encoded by NoduleI_MtrunA17Chr2g0307011 or NoduleI_MtrunA17Chr1g0201341 or NoduleI_MtrunA17Chr8R0082170 or NoduleI_MtrunA17Chr8R0082390 or NoduleI_MtrunA17Chr8g0354081 or NoduleI_MtrunA17Chr8g0354091 or NoduleI_MtrunA17Chr3g0081621.
- NoduleI_PROTON + NoduleI_CTP + NoduleI_PHOSPHORYL-CHOLINE -> NoduleI_CDP-CHOLINE + NoduleI_PPI in the C. choline-phosphate cytidylyltransferase, encoded by NoduleI_MtrunA17Chr3g0120311.
- NoduleI_CDP-CHOLINE + NoduleI_CPD66-34 -> NoduleI_PROTON + NoduleI_1-2-DIPALMITOYLPHOSPHATIDYLCHOLINE + NoduleI_CMP in the C. diacylglycerol cholinephosphotransferase, no gene assigned.
- NoduleIId_ATP + NoduleIId_CHOLINE -> NoduleIId_PROTON + NoduleIId_ADP + NoduleIId_PHOSPHORYL-CHOLINE in the C. choline kinase, encoded by NoduleIId_MtrunA17Chr2g0307011 or NoduleIId_MtrunA17Chr1g0201341 or NoduleIId_MtrunA17Chr8R0082170 or NoduleIId_MtrunA17Chr8R0082390 or NoduleIId_MtrunA17Chr8g0354081 or NoduleIId_MtrunA17Chr8g0354091 or NoduleIId_MtrunA17Chr3g0081621.
- NoduleIId_PROTON + NoduleIId_CTP + NoduleIId_PHOSPHORYL-CHOLINE -> NoduleIId_CDP-CHOLINE + NoduleIId_PPI in the C. choline-phosphate cytidylyltransferase, encoded by NoduleIId_MtrunA17Chr3g0120311.
- NoduleIId_CDP-CHOLINE + NoduleIId_CPD66-34 -> NoduleIId_PROTON + NoduleIId_1-2-DIPALMITOYLPHOSPHATIDYLCHOLINE + NoduleIId_CMP in the C. diacylglycerol cholinephosphotransferase, no gene assigned.
- NoduleIIp_ATP + NoduleIIp_CHOLINE -> NoduleIIp_PROTON + NoduleIIp_ADP + NoduleIIp_PHOSPHORYL-CHOLINE in the C. choline kinase, encoded by NoduleIIp_MtrunA17Chr2g0307011 or NoduleIIp_MtrunA17Chr1g0201341 or NoduleIIp_MtrunA17Chr8R0082170 or NoduleIIp_MtrunA17Chr8R0082390 or NoduleIIp_MtrunA17Chr8g0354081 or NoduleIIp_MtrunA17Chr8g0354091 or NoduleIIp_MtrunA17Chr3g0081621.
- NoduleIIp_PROTON + NoduleIIp_CTP + NoduleIIp_PHOSPHORYL-CHOLINE -> NoduleIIp_CDP-CHOLINE + NoduleIIp_PPI in the C. choline-phosphate cytidylyltransferase, encoded by NoduleIIp_MtrunA17Chr3g0120311.
- NoduleIIp_CDP-CHOLINE + NoduleIIp_CPD66-34 -> NoduleIIp_PROTON + NoduleIIp_1-2-DIPALMITOYLPHOSPHATIDYLCHOLINE + NoduleIIp_CMP in the C. diacylglycerol cholinephosphotransferase, no gene assigned.
- NoduleIZ_ATP + NoduleIZ_CHOLINE -> NoduleIZ_PROTON + NoduleIZ_ADP + NoduleIZ_PHOSPHORYL-CHOLINE in the C. choline kinase, encoded by NoduleIZ_MtrunA17Chr2g0307011 or NoduleIZ_MtrunA17Chr1g0201341 or NoduleIZ_MtrunA17Chr8R0082170 or NoduleIZ_MtrunA17Chr8R0082390 or NoduleIZ_MtrunA17Chr8g0354081 or NoduleIZ_MtrunA17Chr8g0354091 or NoduleIZ_MtrunA17Chr3g0081621.
- NoduleIZ_PROTON + NoduleIZ_CTP + NoduleIZ_PHOSPHORYL-CHOLINE -> NoduleIZ_CDP-CHOLINE + NoduleIZ_PPI in the C. choline-phosphate cytidylyltransferase, encoded by NoduleIZ_MtrunA17Chr3g0120311.
- NoduleIZ_CDP-CHOLINE + NoduleIZ_CPD66-34 -> NoduleIZ_PROTON + NoduleIZ_1-2-DIPALMITOYLPHOSPHATIDYLCHOLINE + NoduleIZ_CMP in the C. diacylglycerol cholinephosphotransferase, no gene assigned.
- NoduleIII_ATP + NoduleIII_CHOLINE -> NoduleIII_PROTON + NoduleIII_ADP + NoduleIII_PHOSPHORYL-CHOLINE in the C. choline kinase, encoded by NoduleIII_MtrunA17Chr2g0307011 or NoduleIII_MtrunA17Chr1g0201341 or NoduleIII_MtrunA17Chr8R0082170 or NoduleIII_MtrunA17Chr8R0082390 or NoduleIII_MtrunA17Chr8g0354081 or NoduleIII_MtrunA17Chr8g0354091 or NoduleIII_MtrunA17Chr3g0081621.
- NoduleIII_PROTON + NoduleIII_CTP + NoduleIII_PHOSPHORYL-CHOLINE -> NoduleIII_CDP-CHOLINE + NoduleIII_PPI in the C. choline-phosphate cytidylyltransferase, encoded by NoduleIII_MtrunA17Chr3g0120311.
- NoduleIII_CDP-CHOLINE + NoduleIII_CPD66-34 -> NoduleIII_PROTON + NoduleIII_1-2-DIPALMITOYLPHOSPHATIDYLCHOLINE + NoduleIII_CMP in the C. diacylglycerol cholinephosphotransferase, no gene assigned.

Subsystem: phosphatidylcholine biosynthesis I